halo_metacycmodel_80 (Halo-GEM): palmitate biosynthesis II (bacteria and plants)
Organism: an organism that the file does not name
21 reactions and 6 genes.

1. (R)3-hydroxydecenoyl-[acp]-[acyl-carrier protein]hydro-lyase (trans-Delta2-decenoyl-[acyl-carrier-protein]-forming);(R)-3-hydroxydecanoyl-[acp] dehydratase;(3R)-3-hydroxydecanoyl-[acyl-carrier protein] dehydratase;3-hydroxydecanoyl-[acp] dehydrase;(3R)-3-hydroxydecanoyl-[acp] dehydratase;3-hydroxydecanoyl-[acyl-carrier-protein] dehydratase, EC 2.3.1.86, 2.3.1.85, 4.2.1.59
   (R)-3-Hydroxydecanoyl-[acyl-carrier protein] -> O-(S-2E-decenoylpantetheine-4'-phosphoryl)-L-serine residue + H2O  (system)
   Genes: g2078 or g2471

2. decanoyl-[acp] reductase;decanoyl-[acyl-carrier-protein] reductase, EC 1.3.1.9
   NADH + H+ + O-(S-2E-decenoylpantetheine-4'-phosphoryl)-L-serine residue -> Decanoyl-ACP + NAD+  (system)
   Genes: g0106

3. 3-oxo-dodecanoyl-[acp] synthase;beta-ketododecanoyl-[acp] synthase;decanoyl-[acp]:malonyl-[acyl-carrier protein] C-acyltransferase (decarboxylating), EC 2.3.1.179, 2.3.1.41
   Decanoyl-ACP + Malonyl-acyl-carrierprotein- + H+ -> 3-oxododecanoyl-acp + Acyl carrier protein + CO2  (system)
   Genes: g2077

4. (3R)-3-hydroxymyristoyl-[acyl-carrier protein] dehydratase;(R)-3-hydroxymyristoyl-[acp] dehydratase;(R)3-hydroxymyristoyl-[acp]-[acyl-carrier protein]hydro-lyase (trans-tetradeca-2-enoyl-[acyl-carrier-protein]-forming), EC 2.3.1.86, 2.3.1.85, 4.2.1.59
   HMA -> (2E)-Tetradecenoyl-[acp] + H2O  (system)
   Genes: g2471

5. myristoyl-[acyl-carrier-protein] reductase;myristoyl-[acp] reductase, EC 1.3.1.9
   NADH + H+ + (2E)-Tetradecenoyl-[acp] -> Myristoyl-ACP + NAD+  (system)
   Genes: g0106

6. myristoyl-[acyl-carrier protein]:malonyl-[acyl-carrier protein] C-acyltransferase (decarboxylating);beta-ketopalmityl-[acp] synthase;3-oxo-palmitoyl-[acp] synthase, EC 2.3.1.179, 2.3.1.41
   Malonyl-acyl-carrierprotein- + Myristoyl-ACP + H+ -> 3-oxohexadecanoyl-acp + Acyl carrier protein + CO2  (system)
   Genes: g2077

7. acetoacetyl-[acp] reductase;acetoacyl-[acp] reductase;acetoacetyl-[acyl-carrier-protein]:NADPH+ oxidoreductase;acetoacetyl-[acyl-carrier protein] reductase;3-oxoacyl-[acyl-carrier-protein] reductase, EC 2.3.1.86, 2.3.1.85, 1.1.1.100
   Acetoacetyl-ACP + NADPH + H+ -> Beta-3-hydroxybutyryl-ACPs + NADP+  (system)
   Genes: g0321

8. 3-hydroxyacyl-ACP dehydratase, mitochondrial;(3R)-3-hydroxybutanoyl-[acyl-carrier-protein] dehydrase;(R)-3-hydroxybutanoyl-[acyl-carrier protein] hydro-lyase;(R)-3-hydroxybutanoyl-[acp] dehydratase;(3R)-3-hydroxybutanoyl-[acyl-carrier protein] dehydratase, EC 2.3.1.86, 2.3.1.85, 4.2.1.59
   Beta-3-hydroxybutyryl-ACPs -> Crotonyl-ACPs + H2O  (system)
   Genes: g2471

9. crotonyl-[acyl-carrier-protein] reductase (NADH);crotonyl-[acp] reductase, EC 1.3.1.9
   Crotonyl-ACPs + NADH + H+ -> Butyryl-ACP + NAD+  (system)
   Genes: g0106 or g0855

10. butyryl-[acp]:malonyl-[acyl-carrier protein] C-acyltransferase (decarboxylating);3-oxo-hexanoyl-[acp] synthase;3-oxoacyl-[acyl-carrier-protein] synthase;beta-ketohexanoyl-[acp] synthase, EC 2.3.1.179, 2.3.1.41
   Butyryl-ACP + Malonyl-acyl-carrierprotein- + H+ -> 3-Oxohexanoyl-[acp] + Acyl carrier protein + CO2  (system)
   Genes: g2077

11. (R)3-hydroxyoctanoyl-[acp]-[acyl-carrier protein]hydro-lyase (trans-oct-2-enoyl-[acyl-carrier-protein]-forming);(3R)-3-hydroxyoctanoyl-[acyl-carrier protein] dehydratase;(R)-3-hydroxyoctanoyl-[acp]dehydratase;3-hydroxyoctanoyl-[acp] dehydratase;3-hydroxyoctanoyl-[acyl-carrier-protein] dehydratase, EC 2.3.1.86, 2.3.1.85, 4.2.1.59
   3-Hydroxy-octanoyl-ACPs -> (2E)-Octenoyl-[acp] + H2O  (system)
   Genes: g2471

12. octanoyl-[acp] reductase;octanoyl-[acyl-carrier-protein] reductase, EC 1.3.1.9
   (2E)-Octenoyl-[acp] + NADH + H+ -> NAD+ + Octanoyl-ACP  (system)
   Genes: g0106

13. beta-ketodecanoyl-[acp] synthase;octanoyl-[acp]:malonyl-[acyl-carrier protein] C-acyltransferase (decarboxylating);3-oxodecanoyl-[acp] synthase, EC 2.3.1.179, 2.3.1.41
   Malonyl-acyl-carrierprotein- + Octanoyl-ACP + H+ -> 3-oxodecanoyl-acp + Acyl carrier protein + CO2  (system)
   Genes: g2077

14. (R)-3-hydroxyhexanoyl-[acp] dehydratase;(3R)-3-hydroxyhexanoyl-[acyl-carrier protein] dehydratase;(R)3-hydroxyhexanoyl-[acp]-[acyl-carrier protein]hydro-lyase (trans-hex-2-enoyl-[acyl-carrier-protein]-forming), EC 2.3.1.86, 2.3.1.85, 4.2.1.59
   D-3-Hydroxyhexanoyl-[acp] -> (2E)-Hexenoyl-[acp] + H2O  (system)
   Genes: g2471

15. hexanoyl-[acyl-carrier-protein] reductase;hexanoyl-[acp] reductase, EC 1.3.1.9
   (2E)-Hexenoyl-[acp] + NADH + H+ -> Hexanoyl-ACP + NAD+  (system)
   Genes: g0106

16. beta-ketooctanoyl-[acp] synthase;hexanoyl-[acp]:malonyl-[acyl-carrier protein] C-acyltransferase (decarboxylating);3-oxo-octanoyl-[acp] synthase, EC 2.3.1.179, 2.3.1.41
   Hexanoyl-ACP + Malonyl-acyl-carrierprotein- + H+ -> 3-oxooctanoyl-acp + Acyl carrier protein + CO2  (system)
   Genes: g2077

17. (3R)-3-hydroxydodecanoyl dehydratase;(R)-3-hydroxydodecanoyl-[acp] dehydratase;(3R)-3-hydroxydodecanoyl-[acyl-carrier protein] dehydratase;(R)3-hydroxydodecanoyl-[acp]-[acyl-carrier protein]hydro-lyase (trans-dodeca-2-enoyl-[acyl-carrier-protein]-forming), EC 2.3.1.86, 2.3.1.85, 4.2.1.59
   D-3-Hydroxydodecanoyl-[acp] -> (2E)-Dodecenoyl-[acp] + H2O  (system)
   Genes: g2471

18. dodecanoyl-[acp] reductase;dodecanoyl-[acyl-carrier-protein] reductase;dodeconyl-[acp] reductase, EC 1.3.1.9
   (2E)-Dodecenoyl-[acp] + NADH + H+ -> Dodecanoyl-ACP + NAD+  (system)
   Genes: g0106

19. 3-oxo-meristoyl-[acp] synthase;a dodecanoyl-[acp]:malonyl-[acyl-carrier protein] C-acyltransferase (decarboxylating);beta-ketomeristoyl-[acp] synthase, EC 2.3.1.179, 2.3.1.41, 2.3.1.85, 2.3.1.86
   Dodecanoyl-ACP + Malonyl-acyl-carrierprotein- + H+ -> 3-oxotetradecanoyl-acp + Acyl carrier protein + CO2  (system)
   Genes: g2077

20. (R)-3-hydroxypalmitoyl-ACP dehydratase;3-hydroxypalmitoyl-[acp] dehydratase;(3R)-3-hydroxypalmitoyl-[acyl-carrier protein] dehydratase, EC 2.3.1.86, 2.3.1.85, 4.2.1.59
   O-(S-3R-hydroxyhexadecanoylpantetheine-4'-phosphoryl)-L-serine residue -> (2E)-Hexadecenoyl-[acp] + H2O  (system)
   Genes: g2471
   Evidence: PMID 4881058

21. palmitoyl-[acp] reductase;palmitoyl-[acyl-carrier-protein] reductase, EC 1.3.1.9
   (2E)-Hexadecenoyl-[acp] + NADH + H+ -> NAD+ + Palmitoyl-ACP  (system)
   Genes: g0106